Bile acid metabolism in Escherichia coli O104 H4 str Ec11 4987
Subsystem of AGORA2 Escherichia coli O104 H4 str Ec11 4987, a genome-scale metabolic model of Escherichia coli O104 H4 str Ec11 4987, version 2.01. It holds 6 reactions and 2 genes.

reaction | equation | compartment | EC | gene rule | PMID
7-alpha-hydroxysteroid dehydrogenase | Cholate + Nicotinamide adenine dinucleotide <-> 3alpha,12alpha-Dihydroxy-7-oxo-5beta-cholanate + proton + Nicotinamide adenine dinucleotide - reduced | cytosol | - | - | -
7-alpha hydroxysteroid dehydrogenase, NAD+ dependent, cholate specific, periplasmatic | Cholate [periplasm] + Nicotinamide adenine dinucleotide [cytosol] <-> 3alpha,12alpha-Dihydroxy-7-oxo-5beta-cholanate [periplasm] + proton [cytosol] + Nicotinamide adenine dinucleotide - reduced [cytosol] | several | - | - | -
7-alpha hydroxysteroid dehydrogenase, NAD+ dependent, chenodeoxycholate specific, periplasmatic | chenodeoxycholate [periplasm] + Nicotinamide adenine dinucleotide [cytosol] <-> 7-Dehydrochenodeoxycholate [periplasm] + proton [cytosol] + Nicotinamide adenine dinucleotide - reduced [cytosol] | several | - | - | -
Glycodeoxycholate hydrolysis by bile salt hydrolase (EC 3.5.1.24), periplasmatic | Glycodeoxycholic Acid + Water -> deoxycholic acid + Glycine + proton | periplasm | - | - | -
rxn03289 | 3alpha,7alpha,12alpha,24-Tetrahydroxy-5beta-cholestanoyl-CoA + Nicotinamide adenine dinucleotide <-> 3alpha,7alpha,12alpha-trihydroxy-24-oxo-5beta-cholestan-26-oyl-CoA(4-) + proton + Nicotinamide adenine dinucleotide - reduced | cytosol | - | BAE69_RS04865 or BAE69_RS13595 | -
Taurodeoxycholate hydrolysis by bile salt hydrolase (EC 3.5.1.24), periplasmatic | Water + Taurodeoxycholic acid -> deoxycholic acid + Taurine | periplasm | - | - | -